halo_keggmodel_50 (Halo-GEM): Nitrotoluene degradation
Organism: an organism that the file does not name
4 reactions and 2 genes.

1. rxn07804 (R08014), EC 1.-.-.-
   2 NADPH + 2 H+ + Trinitrotoluene <-> H2O + 2 NADP+ + 4-Hydroxylamino-2,6-dinitrotoluene  (system)
   Genes: TD01GL003383 or TD01GL002739
   Note: Included by getKEGGModelFromOrganism (using HMMs)

2. rxn07807 (R08017), EC 1.-.-.-
   2 NADH + 2 H+ + Trinitrotoluene <-> H2O + 2 NAD+ + 4-Hydroxylamino-2,6-dinitrotoluene  (system)
   Genes: TD01GL003383 or TD01GL002739
   Note: Included by getKEGGModelFromOrganism (using HMMs)

3. rxn11690 (R08020)
   Oxygen + 4 4-Hydroxylamino-2,6-dinitrotoluene -> 4 H2O + 2 2,2',6,6'-Tetranitro-4,4'-azoxytoluene  (system)
   Note: Included by getKEGGModelFromOrganism (using HMMs). Spontaneous reaction

4. rxn07832 (R08042), EC 1.-.-.-
   2 NADH + 2 H+ + Trinitrotoluene <-> H2O + 2 NAD+ + 2-Hydroxylamino-4,6-dinitrotoluene  (system)
   Genes: TD01GL003383 or TD01GL002739
   Note: Included by getKEGGModelFromOrganism (using HMMs)

Genes: TD01GL003383, TD01GL002739